Metabolic pathways - Campylobacter coli 15-537360 (part 4 of 5)
KEGG pathway ccq01100
Organism: Campylobacter coli 15-537360 (Prokaryotes > Bacteria > Campylobacterota > Campylobacter)
Genes are placed on KEGG's reference pathway by orthology. The organism may not use every step.

[C10-C20 isoprenoid biosynthesis, bacteria (module M00364, partly present)]
2) Geranyl diphosphate + Isopentenyl diphosphate <=> trans,trans-Farnesyl diphosphate. Geranyl diphosphate + Isopentenyl diphosphate <=> Diphosphate + trans,trans-Farnesyl diphosphate (R02003, EC 2.5.1.10). Catalysed by geranylgeranyl diphosphate synthase, type II: N149_0109.
3) trans,trans-Farnesyl diphosphate + Isopentenyl diphosphate <=> Geranylgeranyl diphosphate. trans,trans-Farnesyl diphosphate + Isopentenyl diphosphate <=> Diphosphate + Geranylgeranyl diphosphate (R02061, EC 2.5.1.29). Catalysed by geranylgeranyl diphosphate synthase, type II: N149_0109.

[C1-unit interconversion, prokaryotes (module M00140, partly present)]
1) Tetrahydrofolate <=> 5,10-Methylenetetrahydrofolate. 5,10-Methylenetetrahydrofolate + Glycine + H2O <=> Tetrahydrofolate + L-Serine (R00945, EC 2.1.2.1). Catalysed by glycine hydroxymethyltransferase: N149_0399.
2) 5,10-Methylenetetrahydrofolate <=> 5,10-Methenyltetrahydrofolate. 5,10-Methylenetetrahydrofolate + NADP+ <=> 5,10-Methenyltetrahydrofolate + NADPH (R01220, EC 1.5.1.5). Catalysed by methylenetetrahydrofolate dehydrogenase (NADP+) / methenyltetrahydrofolate cyclohydrolase: folD (N149_0794).
3) 5,10-Methenyltetrahydrofolate <=> 10-Formyltetrahydrofolate. 5,10-Methenyltetrahydrofolate + H2O <=> 10-Formyltetrahydrofolate + H+ (R01655, EC 3.5.4.9). Catalysed by methylenetetrahydrofolate dehydrogenase (NADP+) / methenyltetrahydrofolate cyclohydrolase: folD.
4) 10-Formyltetrahydrofolate <=> Tetrahydrofolate. Reaction R00943. No gene is listed for this step.

[Isoleucine biosynthesis, pyruvate => 2-oxobutanoate (module M00535, partly present)]
1) Pyruvate <=> (R)-2-Methylmalate. Reaction R07399. No gene is listed for this step.
2) (R)-2-Methylmalate <=> 2-Methylmaleate. (R)-2-Methylmalate <=> 2-Methylmaleate + H2O (R03896, EC 4.2.1.35). Catalysed by 3-isopropylmalate/(R)-2-methylmalate dehydratase large subunit: leuC; 3-isopropylmalate/(R)-2-methylmalate dehydratase small subunit: leuD.
3) 2-Methylmaleate <=> D-erythro-3-Methylmalate. 2-Methylmaleate + H2O <=> D-erythro-3-Methylmalate (R03898, EC 4.2.1.35). Catalysed by 3-isopropylmalate/(R)-2-methylmalate dehydratase large subunit: leuC; 3-isopropylmalate/(R)-2-methylmalate dehydratase small subunit: leuD.
4) D-erythro-3-Methylmalate <=> 2-Oxobutanoate. 2-Oxobutanoate + CO2 + NADH + H+ <=> D-erythro-3-Methylmalate + NAD+ (R00994, EC 1.1.1.85). Catalysed by 3-isopropylmalate dehydrogenase: leuB.

[Thiamine salvage pathway, HMP/HET => TMP (module M00899, partly present)]
1) 5-(2-Hydroxyethyl)-4-methylthiazole <=> 4-Methyl-5-(2-phosphooxyethyl)thiazole. Reaction R04448. No gene is listed for this step.
2) New starting compound: 4-Amino-5-hydroxymethyl-2-methylpyrimidine <=> 4-Amino-2-methyl-5-(phosphooxymethyl)pyrimidine. ATP + 4-Amino-5-hydroxymethyl-2-methylpyrimidine <=> ADP + 4-Amino-2-methyl-5-(phosphooxymethyl)pyrimidine (R03471, EC 2.7.1.49). Catalysed by hydroxymethylpyrimidine/phosphomethylpyrimidine kinase: thiD.
3) 4-Amino-2-methyl-5-(phosphooxymethyl)pyrimidine <=> 4-Amino-5-hydroxymethyl-2-methylpyrimidine diphosphate. Reaction R04509 (thiD), as in step 7 of module M00127.
4) 4-Amino-5-hydroxymethyl-2-methylpyrimidine diphosphate + 4-Methyl-5-(2-phosphooxyethyl)thiazole <=> Thiamin monophosphate. 4-Amino-5-hydroxymethyl-2-methylpyrimidine diphosphate + 4-Methyl-5-(2-phosphooxyethyl)thiazole <=> Diphosphate + Thiamin monophosphate (R03223, EC 2.5.1.3). Catalysed by thiamine-phosphate pyrophosphorylase: N149_0978, thiE.

[GDP-D-Rha4N biosynthesis, Fru-6P => GDP-D-Rha4N (module M01006, partly present)]
1) D-Fructose 6-phosphate <=> D-Mannose 6-phosphate. Reaction R00772. No gene is listed for this step.
2) D-Mannose 6-phosphate <=> D-Mannose 1-phosphate (R01818, EC 5.4.2.8). Catalysed by phosphomannomutase / phosphoglucomutase: N149_1368.
3) D-Mannose 1-phosphate <=> GDP-mannose. GTP + D-Mannose 1-phosphate <=> Diphosphate + GDP-mannose (R00885, EC 2.7.7.13). Catalysed by mannose-1-phosphate guanylyltransferase: N149_1090.
4) GDP-mannose <=> GDP-4-dehydro-6-deoxy-D-mannose. Reaction R00888 (gmd), as in step 1 of module M01017.
5) GDP-4-dehydro-6-deoxy-D-mannose <=> GDP-4-amino-4,6-dideoxy-alpha-D-mannose. Reaction R10460. No gene is listed for this step.

[UDP-Glc biosynthesis, Glc => UDP-Glc (module M00549, partly present)]
1) alpha-D-Glucose <=> alpha-D-Glucose 6-phosphate. Reaction R01786 or R02189. No gene is listed for this step.
2) alpha-D-Glucose 6-phosphate <=> D-Glucose 1-phosphate. D-Glucose 1-phosphate <=> alpha-D-Glucose 6-phosphate (R00959, EC 5.4.2.2). Catalysed by phosphomannomutase / phosphoglucomutase: N149_1368.
3) D-Glucose 1-phosphate <=> UDP-glucose. UTP + D-Glucose 1-phosphate <=> Diphosphate + UDP-glucose (R00289, EC 2.7.7.9). Catalysed by UTP--glucose-1-phosphate uridylyltransferase: galU (N149_1480).

[Guanine ribonucleotide degradation, GMP => Urate (module M00959, partly present)]
1) GMP <=> Guanosine. GMP + H2O <=> Guanosine + Orthophosphate (R01227, EC 3.1.3.5). Catalysed by 5'/3'-nucleotidase: surE.
2) Guanosine <=> Guanine. Guanosine + Orthophosphate <=> Guanine + alpha-D-Ribose 1-phosphate (R02147, EC 2.4.2.1). Catalysed by purine-nucleoside/S-methyl-5'-thioadenosine phosphorylase / adenosine deaminase: N149_1160.
3) Guanine <=> Xanthine. Reaction R01676. No gene is listed for this step.
4) Xanthine <=> Urate. Reaction R02103 or R02107. No gene is listed for this step.

[GDP-DDmanHep biosynthesis, sedoheptulose-7P => GDP-DDmanHep (module M01028, partly present)]
1) Sedoheptulose 7-phosphate <=> D-glycero-alpha-D-manno-Heptose 7-phosphate (R09769, EC 5.3.1.28). Catalysed by D-sedoheptulose 7-phosphate isomerase: gmhA.
2) D-glycero-alpha-D-manno-Heptose 7-phosphate <=> D-glycero-alpha-D-manno-Heptose 1,7-bisphosphate. Reaction R09770. No gene is listed for this step.
3) D-glycero-alpha-D-manno-Heptose 1,7-bisphosphate <=> D-glycero-alpha-D-manno-Heptose 1-phosphate. D-glycero-alpha-D-manno-Heptose 1,7-bisphosphate + H2O <=> D-glycero-alpha-D-manno-Heptose 1-phosphate + Orthophosphate (R09771, EC 3.1.3.83). Catalysed by D-glycero-D-manno-heptose 1,7-bisphosphate phosphatase: gmhB.
4) D-glycero-alpha-D-manno-Heptose 1-phosphate <=> GDP-D-glycero-alpha-D-manno-heptose. Reaction R09772. No gene is listed for this step.

[Further reactions]
* 3-Oxopropanoate <=> 3-Hydroxypropanoate. 3-Hydroxypropanoate + NADP+ <=> 3-Oxopropanoate + NADPH + H+ (R09289, EC 1.1.1.-). Catalysed by 3-hydroxy acid dehydrogenase / malonic semialdehyde reductase: N149_0773.
* (3S)-Citramalyl-CoA <=> Acetyl-CoA + Pyruvate (R00237, EC 4.1.3.25). Catalysed by (S)-citramalyl-CoA lyase: N149_0442.
* 2-Hydroxymuconate <=> gamma-Oxalocrotonate (R03966, EC 5.3.2.6). Catalysed by 4-oxalocrotonate tautomerase: N149_0259, N149_1209.
* 2-Hydroxy-5-methyl-cis,cis-muconate <=> 2-Oxo-5-methyl-cis-muconate (R05389, EC 5.3.2.6). Catalysed by 4-oxalocrotonate tautomerase: N149_0259, N149_1209.
* 2-Oxoglutarate <=> L-Glutamate. L-Glutamate + NADP+ + H2O <=> 2-Oxoglutarate + Ammonia + NADPH + H+ (R00248, EC 1.4.1.13). Catalysed by glutamate synthase (NADPH) large chain: gltB (N149_0011); glutamate synthase (NADPH) small chain: gltD (N149_0012).
* D-Erythrose 4-phosphate + Glycerone phosphate <=> Sedoheptulose 1,7-bisphosphate. Sedoheptulose 1,7-bisphosphate <=> Glycerone phosphate + D-Erythrose 4-phosphate (R01829, EC 4.1.2.13). Catalysed by fructose-bisphosphate aldolase, class II: fbaA.
* L-Methionine <=> S-Adenosyl-L-methionine. Orthophosphate + Diphosphate + S-Adenosyl-L-methionine <=> ATP + L-Methionine + H2O (R00177, EC 2.5.1.6). Catalysed by S-adenosylmethionine synthetase: N149_1040.
* 5'-Methylthioadenosine <=> 5-Methylthio-D-ribose. 5'-Methylthioadenosine + H2O <=> Adenine + 5-Methylthio-D-ribose (R01401, EC 3.2.2.9). Catalysed by adenosylhomocysteine/aminodeoxyfutalosine nucleosidase: pfs.
* 5'-Methylthioadenosine <=> S-Methyl-5-thio-D-ribose 1-phosphate. 5'-Methylthioadenosine + Orthophosphate <=> Adenine + S-Methyl-5-thio-D-ribose 1-phosphate (R01402, EC 2.4.2.28). Catalysed by purine-nucleoside/S-methyl-5'-thioadenosine phosphorylase / adenosine deaminase: N149_1160.
* trans-Anhydromevalonate 5-phosphate <=> Isopentenyl phosphate. trans-Anhydromevalonate 5-phosphate <=> Isopentenyl phosphate + CO2 (R12895, EC 4.1.1.126). Catalysed by flavin prenyltransferase: N149_0709.
* CTP + D-Ribitol 5-phosphate <=> CDP-ribitol. CTP + D-Ribitol 5-phosphate <=> Diphosphate + CDP-ribitol (R02921, EC 2.7.7.40). Catalysed by ribitol-5-phosphate 2-dehydrogenase (NADP+) / D-ribitol-5-phosphate cytidylyltransferase: ispD (N149_1385).
* L-Lysine <=> D-Lysine (R00460, EC 5.1.1.10). Catalysed by amino-acid racemase: N149_0079.
* alpha-D-Glucose 6-phosphate <=> beta-D-Glucose 6-phosphate (R02739, EC 5.3.1.9). Catalysed by glucose-6-phosphate isomerase: N149_1479.
* 2-Phosphoglycolate <=> Glycolate. 2-Phosphoglycolate + H2O <=> Glycolate + Orthophosphate (R01334, EC 3.1.3.18). Catalysed by phosphoglycolate phosphatase: N149_1185, N149_1425.
* Glycolate + Oxygen <=> Glyoxylate + Hydrogen peroxide (R00475, EC 1.1.3.15). Catalysed by glycolate dehydrogenase FAD-linked subunit: N149_1156; glycolate dehydrogenase iron-sulfur subunit: N149_0924.
* Demethylmenaquinol <=> Menaquinol. Demethylmenaquinol + S-Adenosyl-L-methionine <=> Menaquinol + S-Adenosyl-L-homocysteine (R09736, EC 2.1.1.163). Catalysed by demethylmenaquinone methyltransferase / 2-methoxy-6-polyprenyl-1,4-benzoquinol methylase: ubiE (N149_0320).
* 4-Hydroxybenzoate + all-trans-Polyprenyl diphosphate <=> 4-Hydroxy-3-polyprenylbenzoate. all-trans-Polyprenyl diphosphate + 4-Hydroxybenzoate <=> 4-Hydroxy-3-polyprenylbenzoate + Diphosphate (R05000, EC 2.5.1.39). Catalysed by 4-hydroxybenzoate polyprenyltransferase: N149_1545.
* 4-Hydroxy-3-polyprenylbenzoate <=> 2-Polyprenylphenol. 2-Polyprenylphenol + CO2 <=> 4-Hydroxy-3-polyprenylbenzoate (R04985, EC 4.1.1.98). Catalysed by 4-hydroxy-3-polyprenylbenzoate decarboxylase: N149_0535; flavin prenyltransferase: N149_0709.
* 2-Methoxy-6-all-trans-polyprenyl-1,4-benzoquinol <=> 5-Methoxy-2-methyl-3-(all-trans-polyprenyl)benzene-1,4-diol. S-Adenosyl-L-methionine + 2-Methoxy-6-all-trans-polyprenyl-1,4-benzoquinol <=> S-Adenosyl-L-homocysteine + 5-Methoxy-2-methyl-3-(all-trans-polyprenyl)benzene-1,4-diol (R09737, EC 2.1.1.201). Catalysed by demethylmenaquinone methyltransferase / 2-methoxy-6-polyprenyl-1,4-benzoquinol methylase: ubiE.
* Coproporphyrin III <=> Fe-coproporphyrin III. Fe-coproporphyrin III + 2 H+ <=> Coproporphyrin III + Fe2+ (R11329, EC 4.99.1.9). Catalysed by protoporphyrin/coproporphyrin ferrochelatase: N149_0494.
* Nicotinate D-ribonucleotide <=> Deamino-NAD+. ATP + Nicotinate D-ribonucleotide <=> Diphosphate + Deamino-NAD+ (R03005, EC 2.7.7.18). Catalysed by nicotinate-nucleotide adenylyltransferase: nadD (N149_1365).
* Deamino-NAD+ <=> NAD+. ATP + Deamino-NAD+ + Ammonia <=> AMP + Diphosphate + NAD+ (R00189, EC 6.3.1.5). Catalysed by NAD+ synthase: N149_0752.
* L-Leucine <=> 4-Methyl-2-oxopentanoate. L-Leucine + 2-Oxoglutarate <=> 4-Methyl-2-oxopentanoate + L-Glutamate (R01090, EC 2.6.1.42). Catalysed by branched-chain amino acid aminotransferase: ilvE.
* Oxaloacetate <=> L-Aspartate. L-Aspartate + 2-Oxoglutarate <=> Oxaloacetate + L-Glutamate (R00355, EC 2.6.1.1). Catalysed by aspartate aminotransferase: N149_0703.
* Anthraniloyl-CoA <=> 2-Methylquinolin-4-ol. Anthraniloyl-CoA + 2 Malonyl-CoA <=> 2-Methylquinolin-4-ol + 3 CO2 + 3 CoA (R12049, EC 2.3.1.-). Catalysed by acyl carrier protein: acpP (N149_0436), N149_1263.
* Indoleglycerol phosphate <=> Indole. Indoleglycerol phosphate <=> Indole + D-Glyceraldehyde 3-phosphate (R02340, EC 4.2.1.20). Catalysed by tryptophan synthase alpha chain: N149_0347; tryptophan synthase beta chain: trpB.
* Acetate <=> Acetyl-CoA. ATP + Acetate + CoA <=> AMP + Diphosphate + Acetyl-CoA (R00235, EC 6.2.1.1). Catalysed by acetyl-CoA synthetase: acs (N149_1481).
* 5,10-Methylenetetrahydrofolate <=> 5-Methyltetrahydrofolate. 5-Methyltetrahydrofolate + NAD+ <=> 5,10-Methylenetetrahydrofolate + NADH + H+ (R07168, EC 1.5.1.54). Catalysed by methylenetetrahydrofolate reductase (NADH): metF (N149_1142).
* 5-Hydroxyisourate <=> 5-Hydroxy-2-oxo-4-ureido-2,5-dihydro-1H-imidazole-5-carboxylate. 5-Hydroxyisourate + H2O <=> 5-Hydroxy-2-oxo-4-ureido-2,5-dihydro-1H-imidazole-5-carboxylate (R06601, EC 3.5.2.17). Catalysed by 5-hydroxyisourate hydrolase: uraH (N149_0669).
* L-Threonine <=> 2-Oxobutanoate. L-Threonine <=> 2-Oxobutanoate + Ammonia (R00996, EC 4.3.1.19). Catalysed by threonine dehydratase: N149_0768.
* S-Adenosyl-L-homocysteine <=> S-Ribosyl-L-homocysteine. S-Adenosyl-L-homocysteine + H2O <=> S-Ribosyl-L-homocysteine + Adenine (R00194, EC 3.2.2.9). Catalysed by adenosylhomocysteine/aminodeoxyfutalosine nucleosidase: pfs.
* S-Ribosyl-L-homocysteine <=> L-Homocysteine. S-Ribosyl-L-homocysteine <=> (S)-4,5-Dihydroxypentane-2,3-dione + L-Homocysteine (R01291, EC 4.4.1.21). Catalysed by S-ribosylhomocysteine lyase: luxS (N149_1138).
* 7,8-Dihydroneopterin 3'-triphosphate <=> 6-Pyruvoyltetrahydropterin. 7,8-Dihydroneopterin 3'-triphosphate <=> 6-Pyruvoyltetrahydropterin + Triphosphate (R04286, EC 4.2.3.12). Catalysed by 6-pyruvoyltetrahydropterin/6-carboxytetrahydropterin synthase: N149_1550.
* 6-Amino-6-deoxyfutalosine <=> Futalosine. 6-Amino-6-deoxyfutalosine + H2O <=> Futalosine + Ammonia (R10695, EC 3.5.4.40). Catalysed by aminodeoxyfutalosine deaminase: N149_0065.
* Ammonia <=> L-Glutamine. ATP + L-Glutamate + Ammonia <=> ADP + Orthophosphate + L-Glutamine (R00253, EC 6.3.1.2). Catalysed by glutamine synthetase: glnA (N149_0653).
* (2R)-3-Sulfolactate <=> 3-Sulfopyruvate. (2R)-3-Sulfolactate + NAD+ <=> 3-Sulfopyruvate + NADH + H+ (R07136, EC 1.1.1.37). Catalysed by malate dehydrogenase: N149_0521.
* 1-Dephospho-KDO2-lipid A <=> 1-PEtN-KDO2-lipid A. Phosphatidylethanolamine + 1-Dephospho-KDO2-lipid A <=> Diacylglycerol + 1-PEtN-KDO2-lipid A (R12202, EC 2.7.8.43). Catalysed by lipid A ethanolaminephosphotransferase: N149_0248.
* L-Serine <=> Pyruvate. L-Serine <=> Pyruvate + Ammonia (R00220, EC 4.3.1.17, 4.3.1.19). Catalysed by L-serine dehydratase: N149_0129; threonine dehydratase: N149_0768.
* 8-Amino-7-(carboxyamino)nonanoate <=> Dethiobiotin. 8-Amino-7-(carboxyamino)nonanoate + ATP <=> Dethiobiotin + ADP + Orthophosphate (R12934, EC 6.3.3.3). Catalysed by dethiobiotin synthetase: N149_0304.
* UDP-2-acetamido-2-deoxy-alpha-D-ribo-hex-3-uluronate <=> UDP-2-acetamido-3-amino-2,3-dideoxy-alpha-D-glucuronate. UDP-2-acetamido-2-deoxy-alpha-D-ribo-hex-3-uluronate + L-Glutamate <=> UDP-2-acetamido-3-amino-2,3-dideoxy-alpha-D-glucuronate + 2-Oxoglutarate (R10141, EC 2.6.1.98). Catalysed by UDP-2-acetamido-2-deoxy-ribo-hexuluronate aminotransferase: N149_0497.
* 1D-myo-Inositol 3-phosphate <=> myo-Inositol. 1D-myo-Inositol 3-phosphate + H2O <=> myo-Inositol + Orthophosphate (R01187, EC 3.1.3.25). Catalysed by myo-inositol-1(or 4)-monophosphatase: N149_1582.
* L-Arginine <=> Agmatine. L-Arginine <=> Agmatine + CO2 (R00566, EC 4.1.1.19). Catalysed by arginine decarboxylase: speA (N149_0705).
* (S)-Malate <=> Pyruvate + CO2. (S)-Malate + NADP+ <=> Pyruvate + CO2 + NADPH + H+ (R00216, EC 1.1.1.40). Catalysed by malate dehydrogenase (oxaloacetate-decarboxylating)(NADP+): N149_1248.
* Sulfate <=> Adenylyl sulfate. ATP + Sulfate <=> Diphosphate + Adenylyl sulfate (R00529, EC 2.7.7.4). Catalysed by sulfate adenylyltransferase: N149_0151.
* UDP-alpha-D-galactose <=> UDP-glucose. UDP-glucose <=> UDP-alpha-D-galactose (R00291, EC 5.1.3.2). Catalysed by UDP-glucose 4-epimerase: galE (N149_1072), N149_1081.
* 1-Acyl-sn-glycerol 3-phosphate <=> Phosphatidate. Phosphatidate + CoA <=> 1-Acyl-sn-glycerol 3-phosphate + Acyl-CoA (R02241, EC 2.3.1.51). Catalysed by 1-acyl-sn-glycerol-3-phosphate acyltransferase: N149_0508.
* (S)-1-Pyrroline-5-carboxylate <=> L-Proline. L-Proline + NAD+ <=> (S)-1-Pyrroline-5-carboxylate + NADH + H+ (R01248, EC 1.5.1.2). Catalysed by pyrroline-5-carboxylate reductase: N149_1017.
* Prephenate <=> Phenylpyruvate. Prephenate <=> Phenylpyruvate + H2O + CO2 (R01373, EC 4.2.1.51). Catalysed by chorismate mutase / prephenate dehydratase: pheA.
* Phenylpyruvate <=> L-Phenylalanine. L-Phenylalanine + 2-Oxoglutarate <=> Phenylpyruvate + L-Glutamate (R00694, EC 2.6.1.1, 2.6.1.9). Catalysed by aspartate aminotransferase: N149_0703; histidinol-phosphate aminotransferase: N149_0313.
* L-Ornithine <=> D-Ornithine (R00672, EC 5.1.1.10). Catalysed by amino-acid racemase: N149_0079.
* L-Arogenate <=> L-Phenylalanine. L-Arogenate <=> L-Phenylalanine + H2O + CO2 (R00691, EC 4.2.1.51). Catalysed by chorismate mutase / prephenate dehydratase: pheA.
* D-Glucose 1-phosphate <=> D-Glucose 6-phosphate (R08639, EC 5.4.2.2). Catalysed by phosphomannomutase / phosphoglucomutase: N149_1368.
* GDP-4-dehydro-6-deoxy-D-mannose <=> GDP-L-fucose. GDP-L-fucose + NADP+ <=> GDP-4-dehydro-6-deoxy-D-mannose + NADPH + H+ (R05692, EC 1.1.1.271). Catalysed by GDP-L-fucose synthase: N149_1088.
* Ubiquinone + NADH + H+ => Ubiquinol + NAD+. Ubiquinone + NADH + H+ + 4 H+ <=> Ubiquinol + NAD+ + 4 H+ (R11945, EC 7.1.1.2). Catalysed by NADH-quinone oxidoreductase subunit A: N149_0188; NADH-quinone oxidoreductase subunit B: N149_0189; NADH-quinone oxidoreductase subunit C: N149_0190; NADH-quinone oxidoreductase subunit D: nuoD (N149_0191); NADH-quinone oxidoreductase subunit E: N149_0192; NADH-quinone oxidoreductase subunit F: N149_0193; NADH-quinone oxidoreductase subunit G: N149_0194; NADH-quinone oxidoreductase subunit H: nuoH (N149_0195); NADH-quinone oxidoreductase subunit I: nuoI (N149_0196); NADH-quinone oxidoreductase subunit J: N149_0197; NADH-quinone oxidoreductase subunit K: nuoK (N149_0198); NADH-quinone oxidoreductase subunit L: nuoL (N149_0199); NADH-quinone oxidoreductase subunit M: N149_0200; NADH-quinone oxidoreductase subunit N: N149_0201.
* D-Ribose 5-phosphate <=> 5-Phospho-alpha-D-ribose 1-diphosphate. ATP + D-Ribose 5-phosphate <=> AMP + 5-Phospho-alpha-D-ribose 1-diphosphate (R01049, EC 2.7.6.1). Catalysed by ribose-phosphate pyrophosphokinase: prs (N149_0891).
* Malonyl-[acyl-carrier protein] + Hexadecanoyl-[acp] <=> 3-Oxostearoyl-[acp]. Hexadecanoyl-[acp] + Malonyl-[acyl-carrier protein] <=> 3-Oxostearoyl-[acp] + Acyl-carrier protein + CO2 (R07762, EC 2.3.1.179). Catalysed by 3-oxoacyl-[acyl-carrier-protein] synthase II: N149_0437.
* 3-Oxostearoyl-[acp] <=> (3R)-3-Hydroxyoctadecanoyl-[acyl-carrier protein]. 3-Oxostearoyl-[acp] + NADPH + H+ <=> (3R)-3-Hydroxyoctadecanoyl-[acyl-carrier protein] + NADP+ (R07763, EC 1.1.1.100). Catalysed by 3-oxoacyl-[acyl-carrier protein] reductase: fabG, N149_1382.
* (3R)-3-Hydroxyoctadecanoyl-[acyl-carrier protein] <=> (2E)-Octadecenoyl-[acp]. (3R)-3-Hydroxyoctadecanoyl-[acyl-carrier protein] <=> (2E)-Octadecenoyl-[acp] + H2O (R07764, EC 2.3.1.-, 4.2.1.-). Catalysed by 3-hydroxyacyl-[acyl-carrier-protein] dehydratase: fabZ.
* (2E)-Octadecenoyl-[acp] <=> Octadecanoyl-[acyl-carrier protein]. (2E)-Octadecenoyl-[acp] + NADH + H+ <=> Octadecanoyl-[acyl-carrier protein] + NAD+ (R07765, EC 1.3.1.9). Catalysed by enoyl-[acyl-carrier protein] reductase I: fabI.
* CoA <=> Acyl-carrier protein. CoA + Apo-[acyl-carrier protein] <=> Adenosine 3',5'-bisphosphate + Acyl-carrier protein (R01625, EC 2.7.8.7). Catalysed by holo-[acyl-carrier protein] synthase: N149_1370.
* Propanoyl-CoA <=> Propanoyl phosphate. Propanoyl-CoA + Orthophosphate <=> Propanoyl phosphate + CoA (R00921, EC 2.3.1.8). Catalysed by phosphate acetyltransferase: N149_0643.
* Fumarate <=> L-Aspartate. L-Aspartate <=> Fumarate + Ammonia (R00490, EC 4.3.1.1). Catalysed by aspartate ammonia-lyase: aspA (N149_0081).
* L-Glutamate <=> L-Glutamine. L-Glutamine + H2O <=> L-Glutamate + Ammonia (R00256, EC 3.5.1.2, 6.3.5.5). Catalysed by carbamoyl-phosphate synthase large subunit: carB; carbamoyl-phosphate synthase small subunit: carA; phosphoribosylformylglycinamidine synthase subunit PurQ / glutaminase: purQ.
* L-Glutamate <=> D-Glutamate (R00260, EC 5.1.1.3). Catalysed by glutamate racemase: N149_0101.
* 2-Oxoglutarate <=> L-Glutamate. 2 L-Glutamate + NADP+ <=> L-Glutamine + 2-Oxoglutarate + NADPH + H+ (R00114, EC 1.4.1.13). Catalysed by glutamate synthase (NADPH) large chain: gltB; glutamate synthase (NADPH) small chain: gltD.
* L-Glutamate <=> (S)-1-Pyrroline-5-carboxylate. (S)-1-Pyrroline-5-carboxylate + NAD+ + 2 H2O <=> L-Glutamate + NADH + H+ (R00707, EC 1.2.1.88). Catalysed by RHH-type transcriptional regulator, proline utilization regulon repressor / proline dehydrogenase / delta 1-pyrroline-5-carboxylate dehydrogenase: N149_1451.
* (4R)-4-Hydroxy-2-oxoglutarate <=> L-erythro-4-Hydroxyglutamate. L-erythro-4-Hydroxyglutamate + 2-Oxoglutarate <=> (4R)-4-Hydroxy-2-oxoglutarate + L-Glutamate (R05052, EC 2.6.1.1). Catalysed by aspartate aminotransferase: N149_0703.
* L-erythro-4-Hydroxyglutamate <=> L-1-Pyrroline-3-hydroxy-5-carboxylate. L-1-Pyrroline-3-hydroxy-5-carboxylate + NAD+ + 2 H2O <=> L-erythro-4-Hydroxyglutamate + NADH + H+ (R04444, EC 1.2.1.88). Catalysed by RHH-type transcriptional regulator, proline utilization regulon repressor / proline dehydrogenase / delta 1-pyrroline-5-carboxylate dehydrogenase: N149_1451.
* L-erythro-4-Hydroxyglutamate <=> L-1-Pyrroline-3-hydroxy-5-carboxylate. L-1-Pyrroline-3-hydroxy-5-carboxylate + NADP+ + 2 H2O <=> L-erythro-4-Hydroxyglutamate + NADPH + H+ (R04445, EC 1.2.1.88). Catalysed by RHH-type transcriptional regulator, proline utilization regulon repressor / proline dehydrogenase / delta 1-pyrroline-5-carboxylate dehydrogenase: N149_1451.
* L-erythro-4-Hydroxyglutamate <=> L-4-Hydroxyglutamate semialdehyde. L-erythro-4-Hydroxyglutamate + NADH + H+ <=> L-4-Hydroxyglutamate semialdehyde + NAD+ + H2O (R05051, EC 1.2.1.88). Catalysed by RHH-type transcriptional regulator, proline utilization regulon repressor / proline dehydrogenase / delta 1-pyrroline-5-carboxylate dehydrogenase: N149_1451.
* Glyoxylate <=> Glycolate. Glycolate + Acceptor <=> Glyoxylate + Reduced acceptor (R00476, EC 1.1.99.14). Catalysed by glycolate dehydrogenase FAD-linked subunit: N149_1156; glycolate dehydrogenase iron-sulfur subunit: N149_0924.
* alpha-Aminopropiononitrile <=> Alanine. alpha-Aminopropiononitrile + 2 H2O <=> Alanine + Ammonia (R03542, EC 3.5.5.1). Catalysed by nitrilase: N149_0994.
* gamma-Amino-gamma-cyanobutanoate <=> Glutamate. gamma-Amino-gamma-cyanobutanoate + 2 H2O <=> Glutamate + Ammonia (R01887, EC 3.5.5.1). Catalysed by nitrilase: N149_0994.
* Acetate <=> Acetyl adenylate. ATP + Acetate <=> Diphosphate + Acetyl adenylate (R00316, EC 6.2.1.1). Catalysed by acetyl-CoA synthetase: acs.
* Acetyl adenylate <=> Acetyl-CoA. Acetyl adenylate + CoA <=> AMP + Acetyl-CoA (R00236, EC 6.2.1.1). Catalysed by acetyl-CoA synthetase: acs.
* Pyruvate <=> (R)-Lactate. (R)-Lactate + Acceptor <=> Pyruvate + Reduced acceptor (R00297, EC 1.1.99.6). Catalysed by D-lactate dehydrogenase: N149_0182.
* Pyruvate <=> (S)-Lactate. (S)-Lactate + NAD+ <=> Pyruvate + NADH + H+ (R00703, EC 1.1.1.27). Catalysed by L-lactate dehydrogenase: N149_1109.
* Pyruvate <=> L-Cysteine. L-Cysteine + H2O <=> Hydrogen sulfide + Pyruvate + Ammonia (R00782, EC 4.4.1.13). Catalysed by cysteine-S-conjugate beta-lyase: N149_1355.
* L-Cystine <=> Thiocysteine. L-Cystine + H2O <=> Pyruvate + Ammonia + Thiocysteine (R02408, EC 4.4.1.13). Catalysed by cysteine-S-conjugate beta-lyase: N149_1355.
* L-Cysteate <=> 3-Sulfopyruvate. L-Cysteate + 2-Oxoglutarate <=> 3-Sulfopyruvate + L-Glutamate (R02433, EC 2.6.1.1). Catalysed by aspartate aminotransferase: N149_0703.
* D-Alanine <=> D-Alanyl-D-alanine. ATP + 2 D-Alanine <=> ADP + Orthophosphate + D-Alanyl-D-alanine (R01150, EC 6.3.2.4). Catalysed by D-alanine-D-alanine ligase: N149_0740.
* L-Cysteine <=> D-Cysteine (R00903, EC 5.1.1.10). Catalysed by amino-acid racemase: N149_0079.
* 3-Sulfinylpyruvate <=> 3-Sulfino-L-alanine. 3-Sulfino-L-alanine + 2-Oxoglutarate <=> 3-Sulfinylpyruvate + L-Glutamate (R02619, EC 2.6.1.1). Catalysed by aspartate aminotransferase: N149_0703.
* L-Cysteine + [Enzyme]-cysteine <=> [Enzyme]-S-sulfanylcysteine. [Enzyme]-cysteine + L-Cysteine <=> [Enzyme]-S-sulfanylcysteine + L-Alanine (R07460, EC 2.8.1.7). Catalysed by cysteine desulfurase: nifS (N149_0236).
* Mercaptopyruvate <=> L-Cysteine. L-Cysteine + 2-Oxoglutarate <=> Mercaptopyruvate + Glutamate (R00896, EC 2.6.1.1). Catalysed by aspartate aminotransferase: N149_0703.
* Phosphoenolpyruvate <=> Pyruvate. Nucleoside triphosphate + Pyruvate <=> NDP + Phosphoenolpyruvate (R02320, EC 2.7.1.40). Catalysed by pyruvate kinase: pyk.
* D-Glutamate <=> D-Glutamine. D-Glutamine + H2O <=> D-Glutamate + Ammonia (R01579, EC 3.5.1.2). Catalysed by phosphoribosylformylglycinamidine synthase subunit PurQ / glutaminase: purQ.
* L-Glutamine <=> D-Glutamine (R00579, EC 5.1.1.10). Catalysed by amino-acid racemase: N149_0079.
* (3S)-Citramalyl-CoA <=> Itaconyl-CoA. (3S)-Citramalyl-CoA <=> Itaconyl-CoA + H2O (R02491, EC 4.2.1.56). Catalysed by itaconyl-CoA hydratase / mesaconyl-C4 CoA hydratase: N149_0440.
* (3S)-Citramalyl-CoA <=> (S)-2-Methylmalate. Succinyl-CoA + (S)-2-Methylmalate <=> Succinate + (3S)-Citramalyl-CoA (R03154, EC 2.8.3.22). Catalysed by itaconate CoA-transferase: N149_0441.
* (9Z,12Z,15Z)-Octadecatrienoic acid <=> Phosphatidylcholine. Phosphatidylcholine + H2O <=> 1-Acyl-sn-glycero-3-phosphocholine + (9Z,12Z,15Z)-Octadecatrienoic acid (R07859, EC 3.1.1.4). Catalysed by phospholipase A1/A2: N149_1314.
* (9Z,12Z,15Z)-Octadecatrienoic acid <=> Phosphatidylcholine. Phosphatidylcholine + H2O <=> 2-Acyl-sn-glycero-3-phosphocholine + (9Z,12Z,15Z)-Octadecatrienoic acid (R07860, EC 3.1.1.32). Catalysed by phospholipase A1/A2: N149_1314.
* Itaconate <=> Itaconyl-CoA. ATP + Itaconate + CoA <=> ADP + Orthophosphate + Itaconyl-CoA (R02404, EC 6.2.1.5). Catalysed by succinyl-CoA synthetase alpha subunit: sucD; succinyl-CoA synthetase beta subunit: sucC.
* Itaconate <=> Itaconyl-CoA. Succinyl-CoA + Itaconate <=> Succinate + Itaconyl-CoA (R02407, EC 2.8.3.-). Catalysed by itaconate CoA-transferase: N149_0441.
* D-Ribulose 5-phosphate <=> D-Ribitol 5-phosphate. D-Ribitol 5-phosphate + NADP+ <=> D-Ribulose 5-phosphate + NADPH + H+ (R01525, EC 1.1.1.405). Catalysed by ribitol-5-phosphate 2-dehydrogenase (NADP+) / D-ribitol-5-phosphate cytidylyltransferase: ispD.
* GTP <=> Guanosine 3'-diphosphate 5'-triphosphate. ATP + GTP <=> AMP + Guanosine 3'-diphosphate 5'-triphosphate (R00429, EC 2.7.6.5). Catalysed by GTP diphosphokinase / guanosine-3',5'-bis(diphosphate) 3'-diphosphatase: N149_0560.
* Guanosine 3'-diphosphate 5'-triphosphate <=> Guanosine 3',5'-bis(diphosphate). Guanosine 3'-diphosphate 5'-triphosphate + H2O <=> Guanosine 3',5'-bis(diphosphate) + Orthophosphate (R03409, EC 3.6.1.11, 3.6.1.40). Catalysed by exopolyphosphatase / guanosine-5'-triphosphate,3'-diphosphate pyrophosphatase: N149_0351, N149_1190.
* Guanosine 3',5'-bis(diphosphate) <=> GDP. Guanosine 3',5'-bis(diphosphate) + H2O <=> GDP + Diphosphate (R00336, EC 3.1.7.2). Catalysed by GTP diphosphokinase / guanosine-3',5'-bis(diphosphate) 3'-diphosphatase: N149_0560.
* GDP <=> GTP. GTP + Pyruvate <=> GDP + Phosphoenolpyruvate (R00430, EC 2.7.1.40). Catalysed by pyruvate kinase: pyk.
* 3',5'-Cyclic GMP <=> GMP. 3',5'-Cyclic GMP + H2O <=> GMP (R01234, EC 3.1.4.17). Catalysed by 3',5'-cyclic-nucleotide phosphodiesterase: N149_0850.
* Guanine <=> GMP. GMP + Diphosphate <=> Guanine + 5-Phospho-alpha-D-ribose 1-diphosphate (R01229, EC 2.4.2.22). Catalysed by xanthine phosphoribosyltransferase: N149_1334.
* Xanthine <=> Xanthosine 5'-phosphate. Xanthosine 5'-phosphate + Diphosphate <=> Xanthine + 5-Phospho-alpha-D-ribose 1-diphosphate (R02142, EC 2.4.2.22). Catalysed by xanthine phosphoribosyltransferase: N149_1334.
* Xanthosine 5'-phosphate <=> Xanthosine. Xanthosine 5'-phosphate + H2O <=> Xanthosine + Orthophosphate (R02719, EC 3.1.3.5). Catalysed by 5'/3'-nucleotidase: surE.
* dGTP <=> dGMP. dGTP + H2O <=> dGMP + Diphosphate (R01855, EC 3.6.1.-). Catalysed by XTP/dITP diphosphohydrolase: rdgB (N149_1338).
* Deoxyguanosine <=> dGMP. dGMP + H2O <=> Deoxyguanosine + Orthophosphate (R01968, EC 3.1.3.5). Catalysed by 5'/3'-nucleotidase: surE.
* Tetrahydrofolate <=> 10-Formyltetrahydrofolate. 10-Formyltetrahydrofolate + H2O <=> Formate + Tetrahydrofolate (R00944, EC 3.5.1.10). Catalysed by formyltetrahydrofolate deformylase: purU (N149_0734).
* Folinic acid <=> 5,10-Methenyltetrahydrofolate. ATP + Folinic acid + H+ <=> ADP + Orthophosphate + 5,10-Methenyltetrahydrofolate (R02301, EC 6.3.3.2). Catalysed by 5-formyltetrahydrofolate cyclo-ligase: N149_1152.
* Tetrahydrofolate <=> 10-Formyltetrahydrofolate. L-Methionyl-tRNA + 10-Formyltetrahydrofolate <=> Tetrahydrofolate + N-Formylmethionyl-tRNA (R03940, EC 2.1.2.9). Catalysed by methionyl-tRNA formyltransferase: N149_1613.
* Tetrahydrofolate <=> 5,10-Methenyltetrahydrofolate. 5'-Phosphoribosylglycinamide + 5,10-Methenyltetrahydrofolate + H2O <=> 5'-Phosphoribosyl-N-formylglycinamide + Tetrahydrofolate (R04326, EC 2.1.2.2). Catalysed by phosphoribosylglycinamide formyltransferase 1: purN.
* L-Methionine <=> Methanethiol. O-Acetyl-L-homoserine + Methanethiol <=> L-Methionine + Acetate (R00651, EC 2.5.1.49). Catalysed by O-acetylhomoserine (thiol)-lyase: N149_1686.
* Adenylyl sulfate <=> P1,P4-Bis(5'-adenosyl)tetraphosphate. Adenylyl sulfate + ATP <=> Sulfate + P1,P4-Bis(5'-adenosyl)tetraphosphate (R01618, EC 2.7.7.53). Catalysed by ATP adenylyltransferase: N149_0491.
* Adenosine <=> Adenine. Adenosine + Orthophosphate <=> Adenine + alpha-D-Ribose 1-phosphate (R01561, EC 2.4.2.1). Catalysed by purine-nucleoside/S-methyl-5'-thioadenosine phosphorylase / adenosine deaminase: N149_1160.
* AMP <=> Adenine. AMP + Diphosphate <=> Adenine + 5-Phospho-alpha-D-ribose 1-diphosphate (R00190, EC 2.4.2.7). Catalysed by adenine phosphoribosyltransferase: apt (N149_0900).
